One subsystem of GCA_900447045.1 (dienerlab/2026_strain_course), a genome-scale metabolic model of an organism or community that the file does not name: 3 reactions and 2 genes.

- Putrescine + S-Adenosylmethioninamine <=> H+ + 5-Methylthioadenosine + Spermidine in the cytosol. S-Adenosylmethioninamine:putrescine 3-aminopropyltransferase (EC 2.5.1.16), encoded by UAWH01000016_1_293 or UAWH01000017_1_42.
- S-Adenosylmethioninamine + Spermidine <=> H+ + 5-Methylthioadenosine + Spermine in the cytosol. S-adenosylmethioninamine:spermidine 3-aminopropyltransferase (EC 2.5.1.16), encoded by UAWH01000016_1_293 or UAWH01000017_1_42.
- S-Adenosylmethioninamine + Cadaverine <=> H+ + 5-Methylthioadenosine + Aminopropylcadaverine in the cytosol. S-adenosylmethioninamine:cadaverine 3-aminopropyltransferase (EC 2.5.1.16), encoded by UAWH01000016_1_293 or UAWH01000017_1_42.

Genes: UAWH01000016_1_293, UAWH01000017_1_42

Subsystem: spermidine biosynthesis I